A KEGG organism pathway
Organism: Candidatus Filomicrobium marinum W (Prokaryotes > Bacteria > Alphaproteobacteria > Filomicrobium)
Derived from the reference map by orthology, which does not show that the pathway is active here.

Genes
  BN1229_v1_3429: putative DNA repair protein HYPDE_32338 [K10979]
  BN1229_v1_3430: ATP-dependent DNA ligase [K01971; EC 6.5.1.1]

Name of this pathway: Non-homologous end-joining - Candidatus Filomicrobium marinum W
KEGG pathway fil03450
Class: Genetic Information Processing > Replication and repair
